ethylbenzene degradation (anaerobic) in an organism or community that the file does not name
Subsystem of filtered-Reactions.tbl (DriesClose/Validation-PaRMMoSaHN), a genome-scale metabolic model of an organism or community that the file does not name. It holds 19 reactions and 2 genes.

1. Succinyl-CoA:acetyl-CoA C-acyltransferase (rxn00598_c0), EC 2.3.1.9, 2.3.1.16
   CoA + 3-Oxoadipyl-CoA => Acetyl-CoA + Succinyl-CoA  (cytosol)
   Genes: KDHFCO_04870 or KDHFCO_10185

2. acetyl-CoA:propanoyl-CoA 2-C-acetyltransferase (rxn00676_c0), EC 2.3.1.9, 2.3.1.16
   Acetyl-CoA + Propionyl-CoA <=> CoA + 2-Methylacetoacetyl-CoA  (cytosol)
   Genes: KDHFCO_04870 or KDHFCO_10185

3. butanoyl-CoA:acetyl-CoA C-butanoyltransferase (rxn00874_c0), EC 2.3.1.9, 2.3.1.16
   Acetyl-CoA + Butyryl-CoA <=> CoA + 3-Oxohexanoyl-CoA  (cytosol)
   Genes: KDHFCO_04870 or KDHFCO_10185

4. Octanoyl-CoA:acetyl-CoA C-acyltransferase (rxn02680_c0), EC 2.3.1.9, 2.3.1.16
   Acetyl-CoA + Octanoyl-CoA <=> CoA + 3-Oxodecanoyl-CoA  (cytosol)
   Genes: KDHFCO_04870 or KDHFCO_10185

5. myristoyl-CoA:acetylCoA C-myristoyltransferase (rxn02804_c0), EC 2.3.1.9, 2.3.1.16
   Acetyl-CoA + Myristoyl-CoA <=> CoA + 3-Oxopalmitoyl-CoA  (cytosol)
   Genes: KDHFCO_04870 or KDHFCO_10185

6. Decanoyl-CoA:acetyl-CoA C-acyltransferase (rxn03243_c0), EC 2.3.1.9, 2.3.1.16
   Acetyl-CoA + Decanoyl-CoA <=> CoA + 3-Oxododecanoyl-CoA  (cytosol)
   Genes: KDHFCO_04870 or KDHFCO_10185

7. Hexanoyl-CoA:acetyl-CoA C-acyltransferase (rxn03248_c0), EC 2.3.1.9, 2.3.1.16
   Acetyl-CoA + Hexanoyl-CoA <=> CoA + 3-Oxooctanoyl-CoA  (cytosol)
   Genes: KDHFCO_04870 or KDHFCO_10185

8. rxn03796 (rxn03796_c0), EC 2.3.1.9, 2.3.1.16
   CoA + Benzoyl acetyl-CoA <=> H+ + Acetyl-CoA + Benzoyl-CoA  (cytosol)
   Genes: KDHFCO_04870 or KDHFCO_10185

9. Acyl-CoA:acetyl-CoA C-acyltransferase (rxn05831_c0), EC 2.3.1.9, 2.3.1.16
   Acetyl-CoA + Acyl-CoA <=> CoA + 3-Oxoacyl-CoA  (cytosol)
   Genes: KDHFCO_04870 or KDHFCO_10185

10. Lauroyl-CoA:acetyl-CoA C-acyltransferase (rxn06510_c0), EC 2.3.1.9, 2.3.1.16
   Acetyl-CoA + Lauroyl-CoA <=> CoA + 3-Oxotetradecanoyl-CoA  (cytosol)
   Genes: KDHFCO_04870 or KDHFCO_10185

11. rxn07681 (rxn07681_c0), EC 2.3.1.9, 2.3.1.16
   Acetyl-CoA + OPC6-CoA <=> CoA + 3-Oxo-OPC8-CoA  (cytosol)
   Genes: KDHFCO_04870 or KDHFCO_10185

12. rxn07685 (rxn07685_c0), EC 2.3.1.9, 2.3.1.16
   Acetyl-CoA + OPC4-CoA <=> CoA + 3-Oxo-OPC6-CoA  (cytosol)
   Genes: KDHFCO_04870 or KDHFCO_10185

13. rxn07689 (rxn07689_c0), EC 2.3.1.9, 2.3.1.16
   Acetyl-CoA + (+)-7-Isojasmonic acid CoA <=> CoA + 3-Oxo-OPC4-CoA  (cytosol)
   Genes: KDHFCO_04870 or KDHFCO_10185

14. rxn07727 (rxn07727_c0), EC 2.3.1.9, 2.3.1.16
   Acetyl-CoA + (4Z,7Z,10Z,13Z,16Z,19Z)-Docosahexaenoyl-CoA <=> CoA + (6Z,9Z,12Z,15Z,18Z,21Z)-3-Oxotetracosahexa-6,9,12,15,18,21-enoyl-CoA  (cytosol)
   Genes: KDHFCO_04870 or KDHFCO_10185

15. rxn07743 (rxn07743_c0), EC 2.3.1.9, 2.3.1.16
   Acetyl-CoA + (4Z,7Z,10Z,13Z,16Z)-Docosapentaenoyl-CoA <=> CoA + (6Z,9Z,12Z,15Z,18Z)-3-Oxotetracosapenta-6,9,12,15,18-enoyl-CoA  (cytosol)
   Genes: KDHFCO_04870 or KDHFCO_10185

16. 7-methyl-3-oxo-6-octenoyl-CoA:acetyl-CoA C-acyltransferase (rxn07880_c0), EC 2.3.1.9, 2.3.1.16
   CoA + 7-Methyl-3-oxo-6-octenoyl-CoA <=> Acetyl-CoA + 5-Methylhex-4-enoyl-CoA  (cytosol)
   Genes: KDHFCO_04870 or KDHFCO_10185

17. 3-methylcrotonyl-CoA:acetyl-CoA C-acyltransferase (rxn07884_c0), EC 2.3.1.9, 2.3.1.16
   CoA + 5-Methyl-3-oxo-4-hexenoyl-CoA <=> H+ + Acetyl-CoA + Dimethylacryloyl-CoA  (cytosol)
   Genes: KDHFCO_04870 or KDHFCO_10185

18. acetyl-CoA C-acyltransferase, putative / 3-ketoacyl-CoA thiolase, putative (rxn03288_c0), EC 2.3.1.9, 2.3.1.16
   CoA + 3alpha,7alpha-Dihydroxy-5beta-24-oxocholestanoyl-CoA => Propionyl-CoA + Chenodeoxyglycocholoyl-CoA  (cytosol)
   Genes: KDHFCO_04870 or KDHFCO_10185

19. 3-ketoacyl-CoA thiolase (rxn08767_c0), EC 2.3.1.9, 2.3.1.16
   CoA + 3-Oxostearoyl-CoA => H+ + Acetyl-CoA + Palmitoyl-CoA  (cytosol)
   Genes: KDHFCO_04870 or KDHFCO_10185